One subsystem of NFructModel (HelgeMonsson/MasterThesis), a genome-scale metabolic model of Escherichia coli str. K-12 substr. MG1655: 138 reactions and 58 genes.
The model file names no subsystems; reactions are grouped by the subsystem or pathway that their identifiers have in BiGG, VMH, KEGG or MetaCyc, so a group may be only a fragment of its pathway.

1. 3-oxoacyl-[acyl-carrier-protein] reductase (n-C4:0), EC 1.1.1.100
   Acetoacetyl-ACP + H+ + NADPH ⇌ (3R)-3-Hydroxyacyl-[acyl-carrier protein] + NADP+  (cytosol)
   Genes: fabG

2. 3-hydroxyacyl-[acyl-carrier-protein] dehydratase (n-C4:0), EC 4.2.1.58
   (3R)-3-Hydroxyacyl-[acyl-carrier protein] → But-2-enoyl-[acyl-carrier protein] + H2O  (cytosol)
   Genes: fabA or fabZ

3. Enoyl-[acyl-carrier-protein] reductase (NADH) (n-C4:0), EC 2.3.1.-
   But-2-enoyl-[acyl-carrier protein] + H+ + NADH → Butyryl-ACP (n-C4:0ACP) + NAD+  (cytosol)
   Genes: fabI

4. 3-oxoacyl-[acyl-carrier-protein] synthase (n-C6:0), EC 2.3.1.86
   Butyryl-ACP (n-C4:0ACP) + H+ + Malonyl-[acyl-carrier protein] → 3-Oxohexanoyl-[acyl-carrier protein] + Acyl carrier protein + CO2  (cytosol)
   Genes: fabF or fabB

5. 3-oxoacyl-[acyl-carrier-protein] reductase (n-C6:0), EC 1.1.1.100, 2.3.1.-, 2.3.1.85
   3-Oxohexanoyl-[acyl-carrier protein] + H+ + NADPH ⇌ (R)-3-Hydroxyhexanoyl-[acyl-carrier protein] + NADP+  (cytosol)
   Genes: fabG

6. 3-hydroxyacyl-[acyl-carrier-protein] dehydratase (n-C6:0), EC 2.3.1.-, 2.3.1.85, 2.3.1.86
   (R)-3-Hydroxyhexanoyl-[acyl-carrier protein] → H2O + Trans-Hex-2-enoyl-[acyl-carrier protein]  (cytosol)
   Genes: fabA or fabZ

7. Enoyl-[acyl-carrier-protein] reductase (NADH) (n-C6:0), EC 2.3.1.-
   H+ + NADH + Trans-Hex-2-enoyl-[acyl-carrier protein] → Hexanoyl-ACP (n-C6:0ACP) + NAD+  (cytosol)
   Genes: fabI

8. 3-oxoacyl-[acyl-carrier-protein] synthase (n-C8:0), EC 2.3.1.86
   H+ + Hexanoyl-ACP (n-C6:0ACP) + Malonyl-[acyl-carrier protein] → 3-Oxooctanoyl-[acyl-carrier protein] + Acyl carrier protein + CO2  (cytosol)
   Genes: fabB or fabF

9. 3-oxoacyl-[acyl-carrier-protein] reductase (n-C8:0), EC 1.1.1.100, 2.3.1.-, 2.3.1.85
   3-Oxooctanoyl-[acyl-carrier protein] + H+ + NADPH ⇌ (R)-3-Hydroxyoctanoyl-[acyl-carrier protein] + NADP+  (cytosol)
   Genes: fabG

10. 3-hydroxyacyl-[acyl-carrier-protein] dehydratase (n-C8:0), EC 2.3.1.-, 2.3.1.85, 2.3.1.86
   (R)-3-Hydroxyoctanoyl-[acyl-carrier protein] → H2O + Trans-Oct-2-enoyl-[acyl-carrier protein]  (cytosol)
   Genes: fabA or fabZ

11. Enoyl-[acyl-carrier-protein] reductase (NADH) (n-C8:0), EC 2.3.1.-
   H+ + NADH + Trans-Oct-2-enoyl-[acyl-carrier protein] → NAD+ + Octanoyl-ACP (n-C8:0ACP)  (cytosol)
   Genes: fabI

12. 3-oxoacyl-[acyl-carrier-protein] synthase (n-C10:0), EC 2.3.1.86
   H+ + Malonyl-[acyl-carrier protein] + Octanoyl-ACP (n-C8:0ACP) → 3-Oxodecanoyl-[acyl-carrier protein] + Acyl carrier protein + CO2  (cytosol)
   Genes: fabB or fabF

13. 3-oxoacyl-[acyl-carrier-protein] reductase (n-C10:0), EC 1.1.1.100, 2.3.1.-, 2.3.1.85
   3-Oxodecanoyl-[acyl-carrier protein] + H+ + NADPH ⇌ (R)-3-Hydroxydecanoyl-[acyl-carrier protein] + NADP+  (cytosol)
   Genes: fabG

14. 3-hydroxyacyl-[acyl-carrier-protein] dehydratase (n-C10:0), EC 2.3.1.-, 2.3.1.85, 2.3.1.86
   (R)-3-Hydroxydecanoyl-[acyl-carrier protein] → H2O + Trans-Dec-2-enoyl-[acyl-carrier protein]  (cytosol)
   Genes: fabA or fabZ

15. Enoyl-[acyl-carrier-protein] reductase (NADH) (n-C10:0), EC 2.3.1.-
   H+ + NADH + Trans-Dec-2-enoyl-[acyl-carrier protein] → Decanoyl-ACP (n-C10:0ACP) + NAD+  (cytosol)
   Genes: fabI

16. 3-oxoacyl-[acyl-carrier-protein] synthase (n-C12:0), EC 2.3.1.86
   Decanoyl-ACP (n-C10:0ACP) + H+ + Malonyl-[acyl-carrier protein] → 3-Oxododecanoyl-[acyl-carrier protein] + Acyl carrier protein + CO2  (cytosol)
   Genes: fabF or fabB

17. 3-oxoacyl-[acyl-carrier-protein] reductase (n-C12:0), EC 1.1.1.100, 2.3.1.-, 2.3.1.85
   3-Oxododecanoyl-[acyl-carrier protein] + H+ + NADPH ⇌ (R)-3-Hydroxydodecanoyl-[acyl-carrier protein] + NADP+  (cytosol)
   Genes: fabG

18. 3-hydroxyacyl-[acyl-carrier-protein] dehydratase (n-C12:0), EC 2.3.1.-, 2.3.1.85, 2.3.1.86
   (R)-3-Hydroxydodecanoyl-[acyl-carrier protein] → H2O + Trans-Dodec-2-enoyl-[acyl-carrier protein]  (cytosol)
   Genes: fabZ or fabA

19. Enoyl-[acyl-carrier-protein] reductase (NADH) (n-C12:0), EC 2.3.1.-
   H+ + NADH + Trans-Dodec-2-enoyl-[acyl-carrier protein] → Dodecanoyl-ACP (n-C12:0ACP) + NAD+  (cytosol)
   Genes: fabI

20. 3-oxoacyl-[acyl-carrier-protein] synthase (n-C14:0), EC 2.3.1.86
   Dodecanoyl-ACP (n-C12:0ACP) + H+ + Malonyl-[acyl-carrier protein] → 3-Oxotetradecanoyl-[acyl-carrier protein] + Acyl carrier protein + CO2  (cytosol)
   Genes: fabB or fabF

21. 3-oxoacyl-[acyl-carrier-protein] reductase (n-C14:0), EC 1.1.1.100, 2.3.1.-, 2.3.1.85
   3-Oxotetradecanoyl-[acyl-carrier protein] + H+ + NADPH ⇌ (R)-3-Hydroxytetradecanoyl-[acyl-carrier protein] + NADP+  (cytosol)
   Genes: fabG

22. 3-hydroxyacyl-[acyl-carrier-protein] dehydratase (n-C14:0), EC 2.3.1.-, 2.3.1.85, 2.3.1.86
   (R)-3-Hydroxytetradecanoyl-[acyl-carrier protein] → H2O + Trans-Tetradec-2-enoyl-[acyl-carrier protein]  (cytosol)
   Genes: fabA or fabZ

23. Enoyl-[acyl-carrier-protein] reductase (NADH) (n-C14:0), EC 2.3.1.-
   H+ + NADH + Trans-Tetradec-2-enoyl-[acyl-carrier protein] → Myristoyl-ACP (n-C14:0ACP) + NAD+  (cytosol)
   Genes: fabI

24. 3-oxoacyl-[acyl-carrier-protein] synthase (n-C16:0), EC 2.3.1.86
   H+ + Malonyl-[acyl-carrier protein] + Myristoyl-ACP (n-C14:0ACP) → 3-Oxohexadecanoyl-[acyl-carrier protein] + Acyl carrier protein + CO2  (cytosol)
   Genes: fabB or fabF

25. 3-oxoacyl-[acyl-carrier-protein] reductase (n-C16:0), EC 1.1.1.100, 2.3.1.-, 2.3.1.85
   3-Oxohexadecanoyl-[acyl-carrier protein] + H+ + NADPH ⇌ R-3-hydroxypalmitoyl-[acyl-carrier protein] + NADP+  (cytosol)
   Genes: fabG

26. 3-hydroxyacyl-[acyl-carrier-protein] dehydratase (n-C16:0), EC 2.3.1.-, 2.3.1.85, 2.3.1.86
   R-3-hydroxypalmitoyl-[acyl-carrier protein] → H2O + Trans-Hexadec-2-enoyl-[acyl-carrier protein]  (cytosol)
   Genes: fabA or fabZ

27. Enoyl-[acyl-carrier-protein] reductase (NADH) (n-C16:0), EC 1.3.1.9
   H+ + NADH + Trans-Hexadec-2-enoyl-[acyl-carrier protein] → NAD+ + Palmitoyl-ACP (n-C16:0ACP)  (cytosol)
   Genes: fabI

28. 3-oxoacyl-[acyl-carrier-protein] synthase (n-C18:0), EC 2.3.1.41
   H+ + Malonyl-[acyl-carrier protein] + Palmitoyl-ACP (n-C16:0ACP) → 3-Oxooctadecanoyl-[acyl-carrier protein] + Acyl carrier protein + CO2  (cytosol)
   Genes: fabF or fabB

29. 3-oxoacyl-[acyl-carrier-protein] reductase (n-C18:0), EC 1.1.1.100
   3-Oxooctadecanoyl-[acyl-carrier protein] + H+ + NADPH ⇌ (R)-3-Hydroxyoctadecanoyl-[acyl-carrier protein] + NADP+  (cytosol)
   Genes: fabG

30. 3-hydroxyacyl-[acyl-carrier-protein] dehydratase (n-C18:0), EC 2.3.1.-, 4.2.1.-, 4.2.1.61
   (R)-3-Hydroxyoctadecanoyl-[acyl-carrier protein] → H2O + Trans-octadec-2-enoyl-[acyl-carrier protein]  (cytosol)
   Genes: fabA or fabZ

31. Enoyl-[acyl-carrier-protein] reductase (NADH) (n-C18:0), EC 1.3.1.9
   H+ + NADH + Trans-octadec-2-enoyl-[acyl-carrier protein] → NAD+ + Octadecanoyl-ACP (n-C18:0ACP)  (cytosol)
   Genes: fabI

32. Enoyl-[acyl-carrier-protein] reductase (NADPH) (n-C18:0), EC 1.3.1.10
   H+ + NADPH + Trans-octadec-2-enoyl-[acyl-carrier protein] → NADP+ + Octadecanoyl-ACP (n-C18:0ACP)  (cytosol)
   Genes: fabI

33. Acyl-[acyl-carrier-protein] synthetase (n-C14:0), EC 6.2.1.20
   Acyl carrier protein + ATP + Tetradecanoate (n-C14:0) → AMP + Myristoyl-ACP (n-C14:0ACP) + Diphosphate  (cytosol)
   Genes: acpP and aas

34. Fatty-acyl-ACP hydrolase, EC 3.1.2.14
   H2O + Myristoyl-ACP (n-C14:0ACP) → Acyl carrier protein + H+ + Tetradecanoate (n-C14:0)  (cytosol)
   Genes: acpH

35. Acyl-[acyl-carrier-protein] synthetase  (n-C14:1), EC 6.2.1.20
   Acyl carrier protein + ATP + Tetradecenoate (n-C14:1) → AMP + Diphosphate + Cis-tetradec-7-enoyl-[acyl-carrier protein] (n-C14:1)  (cytosol)
   Genes: acpP and aas

36. 3-oxoacyl-[acyl-carrier-protein] synthase (n-C16:1), EC 2.3.1.41
   H+ + Malonyl-[acyl-carrier protein] + Cis-tetradec-7-enoyl-[acyl-carrier protein] (n-C14:1) → 3-oxo-cis-palm-9-eoyl-[acyl-carrier protein] + Acyl carrier protein + CO2  (cytosol)
   Genes: fabB

37. 3-oxoacyl-[acyl-carrier-protein] reductase (n-C16:1), EC 1.1.1.100
   3-oxo-cis-palm-9-eoyl-[acyl-carrier protein] + H+ + NADPH → (R)-3-hydroxy-cis-palm-9-eoyl-[acyl-carrier protein] + NADP+  (cytosol)
   Genes: fabG

38. 3-hydroxyacyl-[acyl-carrier-protein] dehydratase (n-C16:1), EC 4.2.1.61
   (R)-3-hydroxy-cis-palm-9-eoyl-[acyl-carrier protein] → H2O + Trans-3-cis-9-palmitoleoyl-[acyl-carrier protein]  (cytosol)
   Genes: fabA or fabZ

39. Enoyl-[acyl-carrier-protein] reductase (NADH) (n-C16:1), EC 1.3.1.9
   H+ + NADH + Trans-3-cis-9-palmitoleoyl-[acyl-carrier protein] → Cis-hexadec-9-enoyl-[acyl-carrier protein] (n-C16:1) + NAD+  (cytosol)
   Genes: fabI

40. 3-oxoacyl-[acyl-carrier-protein] synthase (n-C18:1), EC 2.3.1.179
   H+ + Cis-hexadec-9-enoyl-[acyl-carrier protein] (n-C16:1) + Malonyl-[acyl-carrier protein] → 3-oxo-cis-vacc-11-enoyl-[acyl-carrier protein] + Acyl carrier protein + CO2  (cytosol)
   Genes: fabF

41. 3-oxoacyl-[acyl-carrier-protein] reductase (n-C18:1), EC 1.1.1.100
   3-oxo-cis-vacc-11-enoyl-[acyl-carrier protein] + H+ + NADPH → (R)-3-hydroxy-cis-vacc-11-enoyl-[acyl-carrier protein] + NADP+  (cytosol)
   Genes: fabG

42. 3-hydroxyacyl-[acyl-carrier-protein] dehydratase (n-C18:1), EC 4.2.1.61
   (R)-3-hydroxy-cis-vacc-11-enoyl-[acyl-carrier protein] → H2O + Trans-3-cis-11-vacceoyl-[acyl-carrier protein]  (cytosol)
   Genes: fabA or fabZ

43. Enoyl-[acyl-carrier-protein] reductase (NADH) (n-C18:1), EC 1.3.1.9
   H+ + NADH + Trans-3-cis-11-vacceoyl-[acyl-carrier protein] → NAD+ + Cis-octadec-11-enoyl-[acyl-carrier protein] (n-C18:1)  (cytosol)
   Genes: fabI

44. Enoyl-[acyl-carrier-protein] reductase (NADPH) (n-C18:1), EC 1.3.1.10
   H+ + NADPH + Trans-3-cis-11-vacceoyl-[acyl-carrier protein] → NADP+ + Cis-octadec-11-enoyl-[acyl-carrier protein] (n-C18:1)  (cytosol)
   Genes: fabI

45. Acyl-[acyl-carrier-protein] synthetase  (n-C16:0), EC 6.2.1.20
   Acyl carrier protein + ATP + Hexadecanoate (n-C16:0) → AMP + Palmitoyl-ACP (n-C16:0ACP) + Diphosphate  (cytosol)
   Genes: acpP and aas

46. Fatty-acyl-ACP hydrolase, EC 3.1.2.14
   H2O + Palmitoyl-ACP (n-C16:0ACP) → Acyl carrier protein + H+ + Hexadecanoate (n-C16:0)  (cytosol)
   Genes: acpH

47. Acyl-[acyl-carrier-protein] synthetase  (n-C16:1)
   Acyl carrier protein + ATP + Hexadecenoate (n-C16:1) → AMP + Cis-hexadec-9-enoyl-[acyl-carrier protein] (n-C16:1) + Diphosphate  (cytosol)
   Genes: aas and acpP

48. Fatty-acyl-ACP hydrolase, EC 3.1.2.14
   H2O + Cis-hexadec-9-enoyl-[acyl-carrier protein] (n-C16:1) → Acyl carrier protein + H+ + Hexadecenoate (n-C16:1)  (cytosol)
   Genes: acpH

49. Acyl-[acyl-carrier-protein] synthetase  (n-C18:1)
   Acyl carrier protein + ATP + Octadecenoate (n-C18:1) → AMP + Cis-octadec-11-enoyl-[acyl-carrier protein] (n-C18:1) + Diphosphate  (cytosol)
   Genes: acpP and aas

50. Acyl-[acyl-carrier-protein] synthetase  (n-C18:0), EC 6.2.1.20
   Acyl carrier protein + ATP + Octadecanoate (n-C18:0) → AMP + Octadecanoyl-ACP (n-C18:0ACP) + Diphosphate  (cytosol)
   Genes: acpP and aas

51. Acyl-[acyl-carrier-protein] synthetase  (n-C12:0), EC 6.2.1.
   Acyl carrier protein + ATP + Dodecanoate (n-C12:0) → AMP + Dodecanoyl-ACP (n-C12:0ACP) + Diphosphate  (cytosol)
   Genes: acpP and aas

52. Fatty-acyl-ACP hydrolase, EC 3.1.2.21
   Dodecanoyl-ACP (n-C12:0ACP) + H2O → Acyl carrier protein + Dodecanoate (n-C12:0) + H+  (cytosol)
   Genes: acpH

53. Acyl-[acyl-carrier-protein] synthetase  (n-C10:0), EC 6.2.1.20
   Acyl carrier protein + ATP + Decanoate (n-C10:0) → AMP + Decanoyl-ACP (n-C10:0ACP) + Diphosphate  (cytosol)
   Genes: acpP and aas

54. Fatty-acyl-ACP hydrolase, EC 3.1.2.21
   Decanoyl-ACP (n-C10:0ACP) + H2O → Acyl carrier protein + Decanoate (n-C10:0) + H+  (cytosol)
   Genes: acpH

55. Acyl-[acyl-carrier-protein] synthetase  (n-C8:0), EC 6.2.1.
   Acyl carrier protein + ATP + Octanoate (n-C8:0) → AMP + Octanoyl-ACP (n-C8:0ACP) + Diphosphate  (cytosol)
   Genes: acpP and aas

56. Fatty-acyl-ACP hydrolase, EC 3.1.2.21
   H2O + Octanoyl-ACP (n-C8:0ACP) → Acyl carrier protein + H+ + Octanoate (n-C8:0)  (cytosol)
   Genes: acpH

57. Enoyl-[acyl-carrier-protein] reductase (NADPH) (n-C16:1), EC 1.3.1.10
   H+ + NADPH + Trans-3-cis-9-palmitoleoyl-[acyl-carrier protein] → Cis-hexadec-9-enoyl-[acyl-carrier protein] (n-C16:1) + NADP+  (cytosol)
   Genes: fabI

58. Fatty-acyl-ACP hydrolase, EC 3.1.2.14
   H2O + Cis-tetradec-7-enoyl-[acyl-carrier protein] (n-C14:1) → Acyl carrier protein + H+ + Tetradecenoate (n-C14:1)  (cytosol)
   Genes: acpH

59. Enoyl-[acyl-carrier-protein] reductase (NADPH) (n-C16:0), EC 1.3.1.10
   H+ + NADPH + Trans-Hexadec-2-enoyl-[acyl-carrier protein] → NADP+ + Palmitoyl-ACP (n-C16:0ACP)  (cytosol)
   Genes: fabI

60. Enoyl-[acyl-carrier-protein] reductase (NADPH) (n-C14:0), EC 2.3.1.86
   H+ + NADPH + Trans-Tetradec-2-enoyl-[acyl-carrier protein] → Myristoyl-ACP (n-C14:0ACP) + NADP+  (cytosol)
   Genes: fabI

61. Enoyl-[acyl-carrier-protein] reductase (NADPH) (n-C12:0), EC 2.3.1.86
   H+ + NADPH + Trans-Dodec-2-enoyl-[acyl-carrier protein] → Dodecanoyl-ACP (n-C12:0ACP) + NADP+  (cytosol)
   Genes: fabI

62. Enoyl-[acyl-carrier-protein] reductase (NADPH) (n-C10:0), EC 2.3.1.86
   H+ + NADPH + Trans-Dec-2-enoyl-[acyl-carrier protein] → Decanoyl-ACP (n-C10:0ACP) + NADP+  (cytosol)
   Genes: fabI

63. Trans-2-decenoyl-ACP isomerase
   Trans-Dec-2-enoyl-[acyl-carrier protein] ⇌ Cis-dec-3-enoyl-[acyl-carrier protein] (n-C10:1)  (cytosol)
   Genes: fabA

64. 3-oxoacyl-[acyl-carrier-protein] synthase (n-C12:1), EC 2.3.1.41
   Cis-dec-3-enoyl-[acyl-carrier protein] (n-C10:1) + H+ + Malonyl-[acyl-carrier protein] → 3-oxo-cis-dodec-5-enoyl-[acyl-carrier protein] + Acyl carrier protein + CO2  (cytosol)
   Genes: fabB

65. 3-oxoacyl-[acyl-carrier-protein] reductase (n-C12:1), EC 1.1.1.100
   3-oxo-cis-dodec-5-enoyl-[acyl-carrier protein] + H+ + NADPH → (R)-3-hydroxy-cis-dodec-5-enoyl-[acyl-carrier protein] + NADP+  (cytosol)
   Genes: fabG

66. 3-hydroxyacyl-[acyl-carrier-protein] dehydratase (n-C12:1), EC 4.2.1.61
   (R)-3-hydroxy-cis-dodec-5-enoyl-[acyl-carrier protein] → H2O + Trans-3-cis-5-dodecenoyl-[acyl-carrier protein]  (cytosol)
   Genes: fabA or fabZ

67. Enoyl-[acyl-carrier-protein] reductase (NADH) (n-C12:1), EC 1.3.1.9
   H+ + NADH + Trans-3-cis-5-dodecenoyl-[acyl-carrier protein] → Cis-dodec-5-enoyl-[acyl-carrier protein] (n-C12:1) + NAD+  (cytosol)
   Genes: fabI

68. 3-oxoacyl-[acyl-carrier-protein] synthase (n-C14:1), EC 2.3.1.41
   Cis-dodec-5-enoyl-[acyl-carrier protein] (n-C12:1) + H+ + Malonyl-[acyl-carrier protein] → 3-oxo-cis-myristol-7-eoyl-[acyl-carrier protein] + Acyl carrier protein + CO2  (cytosol)
   Genes: fabB

69. 3-oxoacyl-[acyl-carrier-protein] reductase (n-C14:1), EC 1.1.1.100
   3-oxo-cis-myristol-7-eoyl-[acyl-carrier protein] + H+ + NADPH → (R)-3-hydroxy-cis-myristol-7-eoyl-[acyl-carrier protein] + NADP+  (cytosol)
   Genes: fabG

70. 3-hydroxyacyl-[acyl-carrier-protein] dehydratase (n-C14:1), EC 4.2.1.61
   (R)-3-hydroxy-cis-myristol-7-eoyl-[acyl-carrier protein] → H2O + Trans-3-cis-7-myristoleoyl-[acyl-carrier protein]  (cytosol)
   Genes: fabA or fabZ

71. Enoyl-[acyl-carrier-protein] reductase (NADH) (n-C14:1), EC 1.3.1.9
   H+ + NADH + Trans-3-cis-7-myristoleoyl-[acyl-carrier protein] → NAD+ + Cis-tetradec-7-enoyl-[acyl-carrier protein] (n-C14:1)  (cytosol)
   Genes: fabI

72. Enoyl-[acyl-carrier-protein] reductase (NADPH) (n-C14:1), EC 1.3.1.10
   H+ + NADPH + Trans-3-cis-7-myristoleoyl-[acyl-carrier protein] → NADP+ + Cis-tetradec-7-enoyl-[acyl-carrier protein] (n-C14:1)  (cytosol)
   Genes: fabI

73. Enoyl-[acyl-carrier-protein] reductase (NADPH) (n-C12:1), EC 1.3.1.10
   H+ + NADPH + Trans-3-cis-5-dodecenoyl-[acyl-carrier protein] → Cis-dodec-5-enoyl-[acyl-carrier protein] (n-C12:1) + NADP+  (cytosol)
   Genes: fabI

74. Enoyl-[acyl-carrier-protein] reductase (NADPH) (n-C8:0), EC 2.3.1.86
   H+ + NADPH + Trans-Oct-2-enoyl-[acyl-carrier protein] → NADP+ + Octanoyl-ACP (n-C8:0ACP)  (cytosol)
   Genes: fabI

75. Enoyl-[acyl-carrier-protein] reductase (NADPH) (n-C6:0), EC 2.3.1.86
   H+ + NADPH + Trans-Hex-2-enoyl-[acyl-carrier protein] → Hexanoyl-ACP (n-C6:0ACP) + NADP+  (cytosol)
   Genes: fabI

76. Enoyl-[acyl-carrier-protein] reductase (NADPH) (n-C4:0), EC 2.3.1.86
   But-2-enoyl-[acyl-carrier protein] + H+ + NADPH → Butyryl-ACP (n-C4:0ACP) + NADP+  (cytosol)
   Genes: fabI

77. D-alanine-D-alanine ligase (reversible), EC 6.3.2.4
   2 D-Alanine + ATP ⇌ ADP + D-Alanyl-D-alanine + H+ + Phosphate  (cytosol)
   Genes: ddlA or ddlB

78. UDP-N-acetylmuramoyl-L-alanyl-D-glutamyl-meso-2,6-diaminopimeloyl-D-alanyl-D-alanine synthetase, EC 6.3.2.10
   D-Alanyl-D-alanine + ATP + UDP-N-acetylmuramoyl-L-alanyl-D-gamma-glutamyl-meso-2,6-diaminopimelate → ADP + H+ + Phosphate + UDP-N-acetylmuramoyl-L-alanyl-D-glutamyl-meso-2,6-diaminopimeloyl-D-alanyl-D-alanine  (cytosol)
   Genes: murF

79. Phospho-N-acetylmuramoyl-pentapeptide-transferase (meso-2,6-diaminopimelate), EC 2.7.8.13
   Undecaprenyl phosphate + UDP-N-acetylmuramoyl-L-alanyl-D-glutamyl-meso-2,6-diaminopimeloyl-D-alanyl-D-alanine → Undecaprenyl-diphospho-N-acetylmuramoyl-L-alanyl-D-glutamyl-meso-2,6-diaminopimeloyl-D-alanyl-D-alanine + UMP  (cytosol)
   Genes: mraY

80. UDP-N-acetylglucosamine-N-acetylmuramyl-(pentapeptide)pyrophosphoryl-undecaprenol N-acetylglucosamine transferase, EC 2.4.1.227
   UDP-N-acetyl-D-glucosamine + Undecaprenyl-diphospho-N-acetylmuramoyl-L-alanyl-D-glutamyl-meso-2,6-diaminopimeloyl-D-alanyl-D-alanine → H+ + Undecaprenyl-diphospho-N-acetylmuramoyl-(N-acetylglucosamine)-L-ala-D-glu-meso-2,6-diaminopimeloyl-D-ala-D-ala + UDP  (cytosol)
   Genes: murG

81. Undecaprenyl-phosphate glucose phosphotransferase
   Undecaprenyl phosphate + UDPglucose ⇌ Undecaprenol-diphosphate-glucose + UMP  (cytosol)
   Genes: wcaJ

82. Ethanolamine ammonia-lyase, EC 4.3.1.7
   Ethanolamine → Acetaldehyde + Ammonium  (cytosol)
   Genes: eutB and eutC

83. Fatty-acid-CoA ligase (decanoate transport via vectoral Co-A coupling)
   ATP [cytosol] + CoA [cytosol] + Decanoate (n-C10:0) [periplasm] + H+ [periplasm] → AMP [cytosol] + Decanoyl-CoA (n-C10:0CoA) [cytosol] + H+ [cytosol] + Diphosphate [cytosol]
   Genes: fadD or fadK

84. Fatty-acid-CoA thioesterase (decanoate), EC 3.1.2.2
   Decanoyl-CoA (n-C10:0CoA) + H2O → CoA + Decanoate (n-C10:0) + H+  (cytosol)
   Genes: tesB

85. Fatty-acid-CoA ligase (dodecanoate transport via vectoral Co-A coupling)
   ATP [cytosol] + CoA [cytosol] + Dodecanoate (n-C12:0) [periplasm] + H+ [periplasm] → AMP [cytosol] + Dodecanoyl-CoA (n-C12:0CoA) [cytosol] + H+ [cytosol] + Diphosphate [cytosol]
   Genes: fadK or fadD

86. Fatty-acid-CoA thioesterase (dodecanoate), EC 3.1.2.2
   Dodecanoyl-CoA (n-C12:0CoA) + H2O → CoA + Dodecanoate (n-C12:0) + H+  (cytosol)
   Genes: tesB

87. Fatty-acid-CoA ligase (tetradecanoate transport via vectoral Co-A coupling)
   ATP [cytosol] + CoA [cytosol] + H+ [periplasm] + Tetradecanoate (n-C14:0) [periplasm] → AMP [cytosol] + H+ [cytosol] + Diphosphate [cytosol] + Tetradecanoyl-CoA (n-C14:0CoA) [cytosol]
   Genes: fadK or fadD

88. Fatty-acid-CoA thioesterase (tetradecanoate), EC 3.1.2.2
   H2O + Tetradecanoyl-CoA (n-C14:0CoA) → CoA + H+ + Tetradecanoate (n-C14:0)  (cytosol)
   Genes: tesB

89. Fatty-acid-CoA ligase (tetradecenoate transport via vectoral Co-A coupling)
   ATP [cytosol] + CoA [cytosol] + H+ [periplasm] + Tetradecenoate (n-C14:1) [periplasm] → AMP [cytosol] + H+ [cytosol] + Diphosphate [cytosol] + Tetradecenoyl-CoA (n-C14:1CoA) [cytosol]
   Genes: fadK or fadD

90. Fatty-acid-CoA thioesterase (tetradecenoate)
   H2O + Tetradecenoyl-CoA (n-C14:1CoA) → CoA + H+ + Tetradecenoate (n-C14:1)  (cytosol)
   Genes: tesB

91. Fatty-acid-CoA ligase (hexadecanoate transport via vectoral Co-A coupling)
   ATP [cytosol] + CoA [cytosol] + H+ [periplasm] + Hexadecanoate (n-C16:0) [periplasm] → AMP [cytosol] + H+ [cytosol] + Palmitoyl-CoA (n-C16:0CoA) [cytosol] + Diphosphate [cytosol]
   Genes: fadK or fadD

92. Fatty-acid-CoA thioesterase (hexadecanoate), EC 3.1.2.2, 3.1.2.22
   H2O + Palmitoyl-CoA (n-C16:0CoA) → CoA + H+ + Hexadecanoate (n-C16:0)  (cytosol)
   Genes: tesB

93. Fatty-acid-CoA ligase (hexadecenoate transport via vectoral Co-A coupling)
   ATP [cytosol] + CoA [cytosol] + H+ [periplasm] + Hexadecenoate (n-C16:1) [periplasm] → AMP [cytosol] + H+ [cytosol] + Hexadecenoyl-CoA (n-C16:1CoA) [cytosol] + Diphosphate [cytosol]
   Genes: fadD or fadK

94. Fatty-acid-CoA thioesterase (hexadecenoate)
   H2O + Hexadecenoyl-CoA (n-C16:1CoA) → CoA + H+ + Hexadecenoate (n-C16:1)  (cytosol)
   Genes: tesB

95. Fatty-acid-CoA ligase (octadecanoate transport via vectoral Co-A coupling)
   ATP [cytosol] + CoA [cytosol] + H+ [periplasm] + Octadecanoate (n-C18:0) [periplasm] → AMP [cytosol] + H+ [cytosol] + Diphosphate [cytosol] + Stearoyl-CoA (n-C18:0CoA) [cytosol]
   Genes: fadK or fadD

96. Fatty-acid-CoA thioesterase (octadecanoate), EC 3.1.2.2
   H2O + Stearoyl-CoA (n-C18:0CoA) → CoA + H+ + Octadecanoate (n-C18:0)  (cytosol)
   Genes: tesB

97. Fatty-acid-CoA ligase (octadecenoate transport via vectoral Co-A coupling)
   ATP [cytosol] + CoA [cytosol] + H+ [periplasm] + Octadecenoate (n-C18:1) [periplasm] → AMP [cytosol] + H+ [cytosol] + Octadecenoyl-CoA (n-C18:1CoA) [cytosol] + Diphosphate [cytosol]
   Genes: fadD or fadK

98. Fatty-acid-CoA thioesterase (octadecenoate)
   H2O + Octadecenoyl-CoA (n-C18:1CoA) → CoA + H+ + Octadecenoate (n-C18:1)  (cytosol)
   Genes: tesB

99. Fatty-acid-CoA ligase (hexanoate transport via vectoral Co-A coupling)
   ATP [cytosol] + CoA [cytosol] + H+ [periplasm] + Hexanoate (n-C6:0) [periplasm] → AMP [cytosol] + H+ [cytosol] + Hexanoyl-CoA (n-C6:0CoA) [cytosol] + Diphosphate [cytosol]
   Genes: fadD or fadK

100. Fatty-acid-CoA thioesterase (hexanoate)
   H2O + Hexanoyl-CoA (n-C6:0CoA) → CoA + H+ + Hexanoate (n-C6:0)  (cytosol)
   Genes: tesB

101. Fatty-acid-CoA ligase (octanoate transport via vectoral Co-A coupling)
   ATP [cytosol] + CoA [cytosol] + H+ [periplasm] + Octanoate (n-C8:0) [periplasm] → AMP [cytosol] + H+ [cytosol] + Octanoyl-CoA (n-C8:0CoA) [cytosol] + Diphosphate [cytosol]
   Genes: fadD or fadK

102. Fatty-acid-CoA thioesterase (octanoate)
   H2O + Octanoyl-CoA (n-C8:0CoA) → CoA + H+ + Octanoate (n-C8:0)  (cytosol)
   Genes: tesB

103. Glucosamine-1-phosphate N-acetyltransferase, EC 2.3.1.157, 2.3.1.4
   Acetyl-CoA + D-Glucosamine 1-phosphate → N-Acetyl-D-glucosamine 1-phosphate + CoA + H+  (cytosol)
   Genes: glmU

104. UDP-N-acetylglucosamine diphosphorylase, EC 2.7.7.23
   N-Acetyl-D-glucosamine 1-phosphate + H+ + UTP → Diphosphate + UDP-N-acetyl-D-glucosamine  (cytosol)
   Genes: glmU

105. UDP-N-acetylglucosamine:undecaprenylphosphate N-acetylglucosamine -1-phosphate transferase
   UDP-N-acetyl-D-glucosamine + Undecaprenyl phosphate → UMP + Undecaprenyl diphospho N-acetyl-glucosamine  (cytosol)
   Genes: wecA

106. UDP-N-acetyl-D-mannosaminuronic acid transferase, EC 2.4.1.180
   UDP-N-acetyl-D-mannosaminouronate + Undecaprenyl diphospho N-acetyl-glucosamine → H+ + UDP + Undecaprenyl-diphospho-N-acetylglucosamine-N-acetylmannosaminuronate  (cytosol)
   Genes: rffM

107. DTDP-N-4-acetamido-4,6-dideoxy-D-galactose transferase, EC 2.4.1.325
   DTDP-4-acetamido-4,6-dideoxy-D-galactose + Undecaprenyl-diphospho-N-acetylglucosamine-N-acetylmannosaminuronate → DTDP + H+ + Undecaprenyl-diphospho N-acetylglucosamine-N-acetylmannosaminuronate-N-acetamido-4,6-dideoxy-D-galactose  (cytosol)
   Genes: wecF

108. Poly-?-1,6-N-acetyl-D-glucosamine synthase
   Poly-?-1,6-N-acetyl-D-glucosamine + UDP ⇌ UDP-N-acetyl-D-glucosamine  (cytosol)
   Genes: pgaD and pgaC

109. UDP-N-acetylglucosamine 2-epimerase, EC 5.1.3.14
   UDP-N-acetyl-D-glucosamine ⇌ UDP-N-acetyl-D-mannosamine  (cytosol)
   Genes: wecB

110. UDP-N-acetyl-D-mannosamine oxidoreductase, EC 1.1.1.336
   H2O + 2 NAD+ + UDP-N-acetyl-D-mannosamine → 3 H+ + 2 NADH + UDP-N-acetyl-D-mannosaminouronate  (cytosol)
   Genes: wecC

111. UDP-N-acetylglucosamine 1-carboxyvinyltransferase, EC 2.5.1.7
   Phosphoenolpyruvate + UDP-N-acetyl-D-glucosamine → Phosphate + UDP-N-acetyl-3-O-(1-carboxyvinyl)-D-glucosamine  (cytosol)
   Genes: murA

112. UDP-N-acetylenolpyruvoylglucosamine reductase, EC 1.3.1.98
   H+ + NADPH + UDP-N-acetyl-3-O-(1-carboxyvinyl)-D-glucosamine → NADP+ + UDP-N-acetylmuramate  (cytosol)
   Genes: murB

113. UDP-N-acetylmuramoyl-L-alanine synthetase, EC 6.3.2.8
   L-Alanine + ATP + UDP-N-acetylmuramate → ADP + H+ + Phosphate + UDP-N-acetylmuramoyl-L-alanine  (cytosol)
   Genes: murC

114. UDP-N-acetylmuramoyl-L-alanyl-D-glutamate synthetase, EC 6.3.2.9
   ATP + D-Glutamate + UDP-N-acetylmuramoyl-L-alanine → ADP + H+ + Phosphate + UDP-N-acetylmuramoyl-L-alanyl-D-glutamate  (cytosol)
   Genes: murD

115. UDP-N-acetylmuramoyl-L-alanyl-D-glutamyl-meso-2,6-diaminopimelate synthetase, EC 6.3.2.13
   Meso-2,6-Diaminoheptanedioate + ATP + UDP-N-acetylmuramoyl-L-alanyl-D-glutamate → ADP + H+ + Phosphate + UDP-N-acetylmuramoyl-L-alanyl-D-gamma-glutamyl-meso-2,6-diaminopimelate  (cytosol)
   Genes: murE

116. Glucose-1-phosphate thymidylyltransferase, EC 2.7.7.24
   DTTP + D-Glucose 1-phosphate + H+ → DTDPglucose + Diphosphate  (cytosol)
   Genes: rfbA or rffH

117. DTDPglucose 4,6-dehydratase, EC 4.2.1.46
   DTDPglucose → DTDP-4-dehydro-6-deoxy-D-glucose + H2O  (cytosol)
   Genes: rffG or rfbB

118. DTDP-4-amino-4,6-dideoxy-D-glucose transaminase, EC 2.6.1.59
   DTDP-4-dehydro-6-deoxy-D-glucose + L-Glutamate → 2-Oxoglutarate + DTDP-4-amino-4,6-dideoxy-D-galactose  (cytosol)
   Genes: wecE

119. DTDP-4-amino-4,6-dideoxy-D-glucose acetyltransferase, EC 2.3.1.210
   Acetyl-CoA + DTDP-4-amino-4,6-dideoxy-D-galactose → CoA + DTDP-4-acetamido-4,6-dideoxy-D-galactose + H+  (cytosol)
   Genes: rffC

120. DTDP-4-dehydrorhamnose 3,5-epimerase, EC 5.1.3.13
   DTDP-4-dehydro-6-deoxy-D-glucose → DTDP-4-dehydro-6-deoxy-L-mannose  (cytosol)
   Genes: rfbC

121. DTDP-4-dehydrorhamnose reductase, EC 1.1.1.133
   DTDP-4-dehydro-6-deoxy-L-mannose + H+ + NADPH → DTDP-L-rhamnose + NADP+  (cytosol)
   Genes: rfbD

122. UTP-glucose-1-phosphate uridylyltransferase (irreversible), EC 2.7.7.64, 2.7.7.9
   D-Glucose 1-phosphate + H+ + UTP → Diphosphate + UDPglucose  (cytosol)
   Genes: galU

123. UDPglucose 6-dehydrogenase, EC 1.1.1.22
   H2O + 2 NAD+ + UDPglucose → 3 H+ + 2 NADH + UDP-D-glucuronate  (cytosol)
   Genes: ugd

124. Glutamine-fructose-6-phosphate transaminase, EC 2.6.1.16
   D-Fructose 6-phosphate + L-Glutamine → D-Glucosamine 6-phosphate + L-Glutamate  (cytosol)
   Genes: glmS

125. Phosphoglucosamine mutase, EC 5.4.2.10
   D-Glucosamine 1-phosphate ⇌ D-Glucosamine 6-phosphate  (cytosol)
   Genes: glmM

126. Glutamate racemase, EC 5.1.1.3
   D-Glutamate ⇌ L-Glutamate  (cytosol)
   Genes: murI

127. 5-keto-4-deoxyuronate isomerase
   4-Deoxy-L-threo-5-hexosulose uronate → 2,5-Diketo-3-deoxy-D-gluconate  (cytosol)
   Genes: kduI

128. Myo-inositol 1-phosphatase, EC 3.1.3.25
   H2O + 1D-myo-Inositol 1-phosphate → Myo-Inositol + Phosphate  (cytosol)
   Genes: suhB

129. Undecaprenyl-diphosphatase
   H2O + Undecaprenyl diphosphate → H+ + Phosphate + Undecaprenyl phosphate  (cytosol)
   Genes: ybjG or pgpB or bacA

130. Undecaprenyl-diphosphatase (periplasm)
   H2O + Undecaprenyl diphosphate → H+ + Phosphate + Undecaprenyl phosphate  (periplasm)
   Genes: pgpB or bacA or ybjG

131. UDPgalactopyranose mutase, EC 5.4.99.9
   UDPgalactose → UDP-D-galacto-1,4-furanose  (cytosol)
   Genes: glf

132. ?-D-xyloside xylohydrolase
   H2O + Isoprimeverose → D-Glucose + D-Xylose  (cytosol)
   Genes: yicI

133. GDP-4-dehydro-6-deoxy-D-mannose epimerase, EC 5
   GDP-4-dehydro-6-deoxy-D-mannose → GDP-4-oxo-L-fucose  (cytosol)
   Genes: fcl

134. GDP-4-oxo-L-fucose reductase, EC 1.1.1.271
   GDP-4-oxo-L-fucose + H+ + NADPH → GDP-L-fucose + NADP+  (cytosol)
   Genes: fcl

135. GDP-mannose mannosyl hydrolase
   GDP-D-mannose + H2O → GDP + H+ + D-Mannose  (cytosol)
   Genes: gmm

136. GDP-mannose phyrophosphatase, EC 3.6.1.-, 3.6.1.21
   GDP-D-mannose + H2O → GMP + 2 H+ + D-Mannose 1-phosphate  (cytosol)
   Genes: nudK

137. Mannose-1-phosphate guanylyltransferase (GDP), EC 2.7.7.22
   GDP + H+ + D-Mannose 1-phosphate → GDP-D-mannose + Phosphate  (cytosol)
   Genes: cpsB

138. GDP-D-mannose dehydratase, EC 4.2.1.47
   GDP-D-mannose → GDP-4-dehydro-6-deoxy-D-mannose + H2O  (cytosol)
   Genes: gmd

Subsystem: Cell Envelope Biosynthesis